AGORA2 Staphylococcus aureus M0547: Heme synthesis
Organism: Staphylococcus aureus M0547
10 reactions and 10 genes.

reaction | equation | compartment | EC | gene rule | PMID
G1SAT: glutamate-1-semialdehyde aminotransferase | L-Glutamate 1-semialdehyde <=> 5-Amino-4-oxopentanoate | cytosol | 5.4.3.8 | U1U_RS16345 or U1U_RS17495 | -
PPBNGS: Porphobilinogen Synthase | 2 5-Amino-4-oxopentanoate => 2 Water + proton + Porphobilinogen | cytosol | 4.2.1.24 | U1U_RS16350 | -
HMBS: Hydroxymethylbilane Synthase | Water + 4 Porphobilinogen => Hydroxymethylbilane + 4 Ammonium | cytosol | 2.5.1.61, 4.3.1.8 | U1U_RS16360 | -
UPP3S: Uroporphyrinogen-Iii Synthase | Hydroxymethylbilane => Water + Uroporphyrinogen III | cytosol | 4.2.1.75 | U1U_RS16355 | -
UPPDC1: Uroporphyrinogen Decarboxylase (Uroporphyrinogen Iii) | 4 proton + Uroporphyrinogen III => 4 Carbon dioxide + Coproporphyrinogen III | cytosol | 4.1.1.37 | U1U_RS17180 | -
CPPPGO: Coproporphyrinogen Oxidase (O2 Required) | Coproporphyrinogen III + 2 proton + O2 => 2 Carbon dioxide + 2 Water + Protoporphyrinogen IX | cytosol | 1.3.3.3 | U1U_RS15975 | -
PPPH: protoporphyrin hydrolase | 3 O2 + 2 Protoporphyrinogen IX => 6 Water + 2 Protoporphyrin | cytosol | 1.3.3.4 | U1U_RS17170 | -
FCLTc: Ferrochelatase, Cytosol | Fe2+ + Protoporphyrin => 2 proton + Protoheme | cytosol | - | U1U_RS17175 | -
HEMEOS: Heme O synthase | Farnesyl diphosphate + Water + Protoheme => Heme O + Diphosphate | cytosol | 2.5.1.- | U1U_RS13255 | -
UPPDC2b: uroporphyrinogen decarboxylase (uroporphyrinogen I) | UroporphyrinogenI + 4 proton => 4 Carbon dioxide + Coproporphyrinogen I | cytosol | 4.1.1.37 | U1U_RS17180 | -

Genes: U1U_RS15975, U1U_RS17175, U1U_RS16345, U1U_RS17495, U1U_RS13255, U1U_RS16360, U1U_RS16350, U1U_RS17170, U1U_RS16355, U1U_RS17180